# Metabolic pathways - Empidonax traillii (willow flycatcher) (part 9 of 12)
KEGG pathway etl01100
Organism: Empidonax traillii (willow flycatcher) (Eukaryotes > Animals > Birds > Passeriformes)
Genes are placed on KEGG's reference pathway by orthology. The organism may not use every step.

[Further reactions]
  Nicotinate D-ribonucleotide <=> Nicotinate D-ribonucleoside. Nicotinate D-ribonucleotide + H2O <=> Nicotinate D-ribonucleoside + Orthophosphate (R03346, EC 3.1.3.5). Catalysed by 5'-nucleotidase: 114059854, NT5C, NT5M, 114066055, NT5C2, NT5C1A, 114070271; 5'-nucleotidase: NT5E.
  Nicotinate D-ribonucleoside <=> Nicotinate. Nicotinate D-ribonucleoside + Orthophosphate <=> Nicotinate + alpha-D-Ribose 1-phosphate + H+ (R02295, EC 2.4.2.1). Catalysed by purine-nucleoside phosphorylase: PNP.
  Nicotinate D-ribonucleotide <=> Nicotinate D-ribonucleoside. Nicotinate D-ribonucleotide + ADP <=> Nicotinate D-ribonucleoside + ATP (R03347, EC 2.7.1.173). Catalysed by nicotinamide/nicotinate riboside kinase: NMRK1 (114058714), 114059947, NMRK2 (114070932).
  NAD+ <=> Nicotinamide. NAD+ + H2O <=> Nicotinamide + ADP-ribose (R00102, EC 3.2.2.6). Catalysed by ADP-ribosyl cyclase 1: 114061141; ADP-ribosyl cyclase 2: BST1 (114061133); NAD(+) hydrolase SARM1: SARM1 (114060490).
  NAD+ <=> NADP+. ATP + NAD+ <=> ADP + NADP+ (R00104, EC 2.7.1.23). Catalysed by NAD+ kinase: NADK2 (114055037), NADK (114065263).
  NAD+ <=> Nicotinamide. NAD+ + Histone N6-acetyl-L-lysine + H2O <=> Nicotinamide + Histone-L-lysine + O-Acetyl-ADP-ribose + H+ (R10633, EC 2.3.1.286). Catalysed by NAD-dependent protein deacetylase sirtuin 1: SIRT1 (114064018); NAD-dependent protein deacetylase sirtuin 2: SIRT2 (114071415); NAD-dependent protein deacetylase sirtuin 3: SIRT3 (114063308); NAD-dependent protein deacetylase/lipoamidase sirtuin 4: SIRT4 (114056613); NAD-dependent protein deacetylase sirtuin 5: SIRT5 (114059470); NAD-dependent protein deacetylase sirtuin 6: SIRT6 (114068845); NAD-dependent protein deacetylase sirtuin 7: SIRT7 (114060345).
  NAD+ <=> Nicotinamide. NAD+ + Protein N6-acetyl-L-lysine + H2O <=> Nicotinamide + Protein lysine + O-Acetyl-ADP-ribose + H+ (R10634, EC 2.3.1.286). Catalysed by NAD-dependent protein deacetylase sirtuin 1: SIRT1; NAD-dependent protein deacetylase sirtuin 2: SIRT2; NAD-dependent protein deacetylase sirtuin 3: SIRT3; NAD-dependent protein deacetylase/lipoamidase sirtuin 4: SIRT4; NAD-dependent protein deacetylase sirtuin 5: SIRT5; NAD-dependent protein deacetylase sirtuin 6: SIRT6; NAD-dependent protein deacetylase sirtuin 7: SIRT7.
  NAD+ <=> NADP+. NADPH + NAD+ + H+ <=> NADP+ + NADH + H+ (R13176, EC 7.1.1.1). Catalysed by proton-translocating NAD(P)+ transhydrogenase: NNT (114056047).
  dGDP <=> dGTP. dGTP + Pyruvate <=> dGDP + Phosphoenolpyruvate (R01858, EC 2.7.1.40). Catalysed by pyruvate kinase: PKM.
  dGDP <=> dGMP. ATP + dGMP <=> ADP + dGDP (R02090, EC 2.7.4.8). Catalysed by guanylate kinase: GUK1.
  dCDP <=> dCMP. ATP + dCMP <=> ADP + dCDP (R01665, EC 2.7.4.14). Catalysed by UMP-CMP kinase: CMPK1; UMP-CMP kinase 2, mitochondrial: 114060753, 114060756.
  Links Enzyme N6-(lipoyl)lysine + 4-Methyl-2-oxopentanoate and [Dihydrolipoyllysine-residue (2-methylpropanoyl)transferase] S-(3-methylbutanoyl)dihydrolipoyllysine. 4-Methyl-2-oxopentanoate + Enzyme N6-(lipoyl)lysine <=> [Dihydrolipoyllysine-residue (2-methylpropanoyl)transferase] S-(3-methylbutanoyl)dihydrolipoyllysine + CO2 (R01702, EC 1.2.4.4). Catalysed by 2-oxoisovalerate dehydrogenase E1 component subunit beta: BCKDHB.
  L-Arginine <=> N(omega)-Hydroxyarginine. L-Arginine + Oxygen + NADPH + H+ <=> N(omega)-Hydroxyarginine + NADP+ + H2O (R00558, EC 1.14.13.39). Catalysed by nitric-oxide synthase, brain: NOS1 (114071586); nitric-oxide synthase, inducible: NOS2 (114057504); nitric-oxide synthase, endothelial: NOS3 (114068013).
  N(omega)-Hydroxyarginine <=> Nitric oxide. NADPH + 2 N(omega)-Hydroxyarginine + 2 Oxygen + H+ <=> NADP+ + 2 Nitric oxide + 2 L-Citrulline + 2 H2O (R00111, EC 1.14.13.39). Catalysed by nitric-oxide synthase, brain: NOS1; nitric-oxide synthase, inducible: NOS2; nitric-oxide synthase, endothelial: NOS3.
  4-Guanidinobutanoate <=> 4-Aminobutanoate. L-Arginine + 4-Aminobutanoate <=> L-Ornithine + 4-Guanidinobutanoate (R01989, EC 2.1.4.1). Catalysed by glycine amidinotransferase: GATM.
  4-Aminobutanoate <=> Homocarnosine. ATP + L-Histidine + 4-Aminobutanoate <=> ADP + Orthophosphate + Homocarnosine (R01991, EC 6.3.2.11). Catalysed by carnosine synthase: CARNS1.
  4-Aminobutanoate <=> Homocarnosine. Homocarnosine + H2O <=> 4-Aminobutanoate + L-Histidine (R01992, EC 3.4.13.18, 3.4.13.20). Catalysed by beta-Ala-His dipeptidase: CNDP1; cytosolic nonspecific dipeptidase: CNDP2.
  4-Guanidinobutanoate <=> 4-Aminobutanoate. 4-Guanidinobutanoate + H2O <=> 4-Aminobutanoate + Urea (R01990, EC 3.5.3.7). Catalysed by taurocyamine/4-guanidinobutanoate/3-guanidinopropanoate hydrolase: AGMAT (114068718).
  D-Arginine <=> 5-Guanidino-2-oxopentanoate. D-Arginine + H2O + Oxygen <=> 5-Guanidino-2-oxopentanoate + Ammonia + Hydrogen peroxide (R02923, EC 1.4.3.3). Catalysed by D-amino-acid oxidase: DAO.
  L-Citrulline <=> L-Arginine. 2 L-Arginine + 4 Oxygen + 3 NADPH + 3 H+ <=> 2 Nitric oxide + 2 L-Citrulline + 3 NADP+ + 4 H2O (R00557, EC 1.14.13.39). Catalysed by nitric-oxide synthase, brain: NOS1; nitric-oxide synthase, inducible: NOS2; nitric-oxide synthase, endothelial: NOS3.
  Pyridoxal phosphate <=> Pyridoxamine phosphate. Pyridoxamine phosphate + H2O + Oxygen <=> Pyridoxal phosphate + Ammonia + Hydrogen peroxide (R00277, EC 1.4.3.5). Catalysed by pyridoxamine 5'-phosphate oxidase: PNPO.
  Pyridoxamine phosphate <=> Pyridoxamine. ATP + Pyridoxamine <=> ADP + Pyridoxamine phosphate (R02493, EC 2.7.1.35). Catalysed by pyridoxine kinase: PDXK.
  Pyridoxamine phosphate <=> Pyridoxamine. Pyridoxamine + Orthophosphate <=> Pyridoxamine phosphate + H2O (R02494, EC 3.1.3.74). Catalysed by pyridoxal phosphatase: PDXP; pyridoxal phosphate phosphatase PHOSPHO2: PHOSPHO2.
  D-Gluconic acid <=> D-Glucono-1,5-lactone. D-Glucono-1,5-lactone + H2O <=> D-Gluconic acid (R01519, EC 3.1.1.17). Catalysed by gluconolactonase: 114059550.
  D-Gluconic acid <=> 6-Phospho-D-gluconate. ATP + D-Gluconic acid <=> ADP + 6-Phospho-D-gluconate (R01737, EC 2.7.1.12). Catalysed by gluconokinase: IDNK (114055785).
  Tryptamine <=> Indole-3-acetaldehyde. Tryptamine + H2O + Oxygen <=> Indole-3-acetaldehyde + Ammonia + Hydrogen peroxide (R02173, EC 1.4.3.4). Catalysed by monoamine oxidase: 114056825, 114056886.
  Pregnenolone <=> 3beta-Hydroxypregn-5-en-20-one sulfate. Pregnenolone + Sulfate <=> 3beta-Hydroxypregn-5-en-20-one sulfate + H2O (R08942, EC 3.1.6.2). Catalysed by steryl-sulfatase: STS.
  17alpha-Hydroxyprogesterone <=> Androstenedione. 17alpha-Hydroxyprogesterone + [Reduced NADPH---hemoprotein reductase] + Oxygen <=> Androstenedione + Acetate + [Oxidized NADPH---hemoprotein reductase] + H2O (R08518, EC 1.14.14.32). Catalysed by steroid 17alpha-monooxygenase / 17alpha-hydroxyprogesterone deacetylase: 114071768.
  11beta-Hydroxyandrost-4-ene-3,17-dione <=> Adrenosterone. 11beta-Hydroxyandrost-4-ene-3,17-dione + NADP+ <=> Adrenosterone + NADPH + H+ (R04758, EC 1.1.1.146). Catalysed by corticosteroid 11-beta-dehydrogenase isozyme 1: HSD11B1, 114063139, HSD11B1L.
  Androstenedione <=> 5alpha-Androstane-3,17-dione. 5alpha-Androstane-3,17-dione + NADP+ <=> Androstenedione + NADPH + H+ (R10242, EC 1.3.1.22). Catalysed by 3-oxo-5-alpha-steroid 4-dehydrogenase 1: SRD5A1; 3-oxo-5-alpha-steroid 4-dehydrogenase 2: SRD5A2; 3-oxo-5-alpha-steroid 4-dehydrogenase 3 / polyprenol reductase: SRD5A3.
  5alpha-Androstane-3,17-dione <=> Dihydrotestosterone. 5alpha-Androstane-3,17-dione + NADPH + H+ <=> Dihydrotestosterone + NADP+ (R13220, EC 1.1.1.64). Catalysed by testosterone 17beta-dehydrogenase (NADP+): HSD17B3.
  Androsterone <=> 5alpha-Androstane-3,17-dione. Androsterone + NAD+ <=> 5alpha-Androstane-3,17-dione + NADH + H+ (R02476, EC 1.1.1.-). Catalysed by 11-cis-retinol dehydrogenase / 3alpha-hydroxysteroid dehydrogenase: RDH5.
  Androsterone <=> Androsterone glucuronide. Androsterone + UDP-glucuronate <=> Androsterone glucuronide + UDP (R02478, EC 2.4.1.17). Catalysed by glucuronosyltransferase: 114062180, 114070160, 114070162, 114070163, 114070164, 114070165, 114070169, 114070339, 114071180, 114071182, 114071183, 114071184, 114071185, 114071187, 114071188, 114071189.
  Progesterone <=> 5beta-Pregnane-3,20-dione. 5beta-Pregnane-3,20-dione + Acceptor <=> Progesterone + Reduced acceptor (R02215, EC 1.3.99.6). Catalysed by 3-oxo-5-beta-steroid 4-dehydrogenase: AKR1D1.
  11beta-Hydroxyprogesterone <=> Corticosterone. 11beta-Hydroxyprogesterone + [Reduced NADPH---hemoprotein reductase] + Oxygen <=> Corticosterone + [Oxidized NADPH---hemoprotein reductase] + H2O (R03849, EC 1.14.14.16). Catalysed by steroid 21-monooxygenase: 114070275.
  Progesterone <=> 5beta-Pregnane-3,20-dione. Progesterone + NADPH + H+ <=> 5beta-Pregnane-3,20-dione + NADP+ (R02219, EC 1.3.1.3). Catalysed by 3-oxo-5-beta-steroid 4-dehydrogenase: AKR1D1.
  Dehydroepiandrosterone <=> Dehydroepiandrosterone sulfate. Dehydroepiandrosterone sulfate + H2O <=> Dehydroepiandrosterone + Sulfate (R03404, EC 3.1.6.2). Catalysed by steryl-sulfatase: STS.
  Estrone <=> Estrone 3-sulfate. 3'-Phosphoadenylyl sulfate + Estrone <=> Adenosine 3',5'-bisphosphate + Estrone 3-sulfate (R02350, EC 2.8.2.4). Catalysed by estrone sulfotransferase: 114062186.
  Estrone <=> Estradiol-17beta. Estradiol-17beta + NAD+ <=> Estrone + NADH + H+ (R02352, EC 1.1.1.62). Catalysed by 17beta-estradiol 17-dehydrogenase: HSD17B1 (114063630); 17beta-estradiol 17-dehydrogenase / very-long-chain 3-oxoacyl-CoA reductase: HSD17B12 (114062366); 17beta-estradiol 17-dehydrogenase / 3alpha(17beta)-hydroxysteroid dehydrogenase (NAD+): HSD17B2; 17beta-estradiol 17-dehydrogenase / 3alpha(17beta)-hydroxysteroid dehydrogenase (NAD+) / 3-oxoacyl-[acyl-carrier protein] reductase alpha subunit: HSD17B8; 17beta-estradiol 17-dehydrogenase / 3beta-hydroxysteroid 3-dehydrogenase: HSD17B7.
  Estradiol-17beta <=> 19-Oxotestosterone. 19-Oxotestosterone + Oxygen + [Reduced NADPH---hemoprotein reductase] <=> Estradiol-17beta + Formate + [Oxidized NADPH---hemoprotein reductase] + H2O (R03087, EC 1.14.14.14). Catalysed by aromatase: 114057141.
  19-Oxotestosterone <=> 19-Hydroxytestosterone. 19-Hydroxytestosterone + [Reduced NADPH---hemoprotein reductase] + Oxygen <=> 19-Oxotestosterone + [Oxidized NADPH---hemoprotein reductase] + 2 H2O (R04761, EC 1.14.14.14). Catalysed by aromatase: 114057141.
  19-Hydroxytestosterone <=> Testosterone. Testosterone + [Reduced NADPH---hemoprotein reductase] + Oxygen <=> 19-Hydroxytestosterone + [Oxidized NADPH---hemoprotein reductase] + H2O (R02501, EC 1.14.14.14). Catalysed by aromatase: 114057141.
  Testosterone <=> Androstenediol. Testosterone + H+ + NADH <=> Androstenediol + NAD+ (R02499, EC 1.1.1.145, 5.3.3.1). Catalysed by 3beta-hydroxy-Delta5-steroid dehydrogenase / steroid Delta-isomerase: 114058198.
  Estriol <=> 16alpha-Hydroxyestrone. Estriol + NAD+ <=> 16alpha-Hydroxyestrone + NADH + H+ (R04681, EC 1.1.1.62). Catalysed by 17beta-estradiol 17-dehydrogenase: HSD17B1; 17beta-estradiol 17-dehydrogenase / very-long-chain 3-oxoacyl-CoA reductase: HSD17B12; 17beta-estradiol 17-dehydrogenase / 3alpha(17beta)-hydroxysteroid dehydrogenase (NAD+): HSD17B2; 17beta-estradiol 17-dehydrogenase / 3alpha(17beta)-hydroxysteroid dehydrogenase (NAD+) / 3-oxoacyl-[acyl-carrier protein] reductase alpha subunit: HSD17B8; 17beta-estradiol 17-dehydrogenase / 3beta-hydroxysteroid 3-dehydrogenase: HSD17B7.
  Estriol <=> 16alpha-Hydroxyestrone. Estriol + NADP+ <=> 16alpha-Hydroxyestrone + NADPH + H+ (R04682, EC 1.1.1.62). Catalysed by 17beta-estradiol 17-dehydrogenase: HSD17B1; 17beta-estradiol 17-dehydrogenase / very-long-chain 3-oxoacyl-CoA reductase: HSD17B12; 17beta-estradiol 17-dehydrogenase / 3alpha(17beta)-hydroxysteroid dehydrogenase (NAD+): HSD17B2; 17beta-estradiol 17-dehydrogenase / 3alpha(17beta)-hydroxysteroid dehydrogenase (NAD+) / 3-oxoacyl-[acyl-carrier protein] reductase alpha subunit: HSD17B8; 17beta-estradiol 17-dehydrogenase / 3beta-hydroxysteroid 3-dehydrogenase: HSD17B7.
  Estrone <=> Estradiol-17beta. Estradiol-17beta + NADP+ <=> Estrone + NADPH + H+ (R02353, EC 1.1.1.62). Catalysed by 17beta-estradiol 17-dehydrogenase: HSD17B1; 17beta-estradiol 17-dehydrogenase / very-long-chain 3-oxoacyl-CoA reductase: HSD17B12; 17beta-estradiol 17-dehydrogenase / 3alpha(17beta)-hydroxysteroid dehydrogenase (NAD+): HSD17B2; 17beta-estradiol 17-dehydrogenase / 3alpha(17beta)-hydroxysteroid dehydrogenase (NAD+) / 3-oxoacyl-[acyl-carrier protein] reductase alpha subunit: HSD17B8; 17beta-estradiol 17-dehydrogenase / 3beta-hydroxysteroid 3-dehydrogenase: HSD17B7.
  Estrone <=> 16alpha-Hydroxyestrone. Estrone + H+ + Oxygen + NADPH <=> 16alpha-Hydroxyestrone + NADP+ + H2O (R02356, EC 1.14.14.1). Catalysed by cytochrome P450 family 3 subfamily A: 114060192, 114060195.
  Thymine <=> Thymidine. Thymidine + Orthophosphate <=> Thymine + 2-Deoxy-D-ribose 1-phosphate (R01570, EC 2.4.2.4). Catalysed by thymidine phosphorylase: 114072196, 114072878.
  Thymidine <=> dTMP. ATP + Thymidine <=> ADP + dTMP (R01567, EC 2.7.1.21). Catalysed by thymidine kinase: TK1 (114060333), TK2 (114069447).
  dTMP <=> dTDP. dTDP + H2O <=> dTMP + Orthophosphate (R02092, EC 3.6.1.5). Catalysed by apyrase: ENTPD8, ENTPD3, ENTPD1.
  dTDP <=> dTTP. dTTP + H2O <=> dTDP + Orthophosphate (R02095, EC 3.6.1.5). Catalysed by apyrase: ENTPD8, ENTPD3, ENTPD1.
  dTTP <=> dTMP. dTTP + H2O <=> dTMP + Diphosphate (R11323, EC 3.6.1.9, 3.6.1.-). Catalysed by ectonucleotide pyrophosphatase/phosphodiesterase family member 1/3: ENPP1, 114070221; putative bifunctional nucleoside triphosphate pyrophosphatase / methyltransferase: ASMTL.
  Thymidine <=> dTMP. dTMP + H2O <=> Thymidine + Orthophosphate (R01569, EC 3.1.3.5, 3.1.3.89). Catalysed by 5'-nucleotidase: 114059854, NT5C, NT5M, 114066055, NT5C2, NT5C1A, 114070271; 5'-deoxynucleotidase: HDDC2; 5'-nucleotidase: NT5E.
  iGb3-Cer + UDP-N-acetyl-D-galactosamine <=> iGb4-Cer. UDP-N-acetyl-D-galactosamine + iGb3-Cer <=> UDP + iGb4-Cer (R11321, EC 2.4.1.79). Catalysed by galactosylgalactosylglucosylceramide beta-D-acetylgalactosaminyltransferase: B3GALNT1.
  iGb4-Cer + UDP-N-acetyl-D-galactosamine <=> (Gal)2 (GalNAc)2 (Glc)1 (Cer)1. UDP-N-acetyl-D-galactosamine + iGb4-Cer <=> UDP + G02977 (R11322, EC 2.4.1.88). Catalysed by globoside alpha-N-acetylgalactosaminyltransferase: 114059121.
  Thomsen-Friedenreich antigen <=> Sialyl T antigen. CMP-N-acetylneuraminate + Thomsen-Friedenreich antigen <=> CMP + Sialyl T antigen (R05913, EC 2.4.3.4). Catalysed by beta-galactoside alpha-2,3-sialyltransferase (sialyltransferase 4A): ST3GAL1 (114066593); beta-galactoside alpha-2,3-sialyltransferase (sialyltransferase 4B): ST3GAL2 (114063461).
  Sialyl T antigen <=> (Gal)1 (GalNAc)1 (Neu5Ac)2 (Ser/Thr)1. CMP-N-acetylneuraminate + Sialyl T antigen <=> CMP + G00027 (R05914, EC 2.4.3.3, 2.4.3.7). Catalysed by N-acetylgalactosaminide alpha-2,6-sialyltransferase (sialyltransferase 7C): ST6GALNAC3 (114066175); N-acetylgalactosaminide alpha-2,6-sialyltransferase (sialyltransferase 7D): ST6GALNAC4 (114054554); alpha-N-acetylgalactosaminide alpha-2,6-sialyltransferase (sialyltransferase 7A): ST6GALNAC1 (114058601); alpha-N-acetylgalactosaminide alpha-2,6-sialyltransferase (sialyltransferase 7B): ST6GALNAC2 (114058606).
  (GalNAc)1 (GlcNAc)1 (Ser/Thr)1 <=> (Gal)1 (GalNAc)1 (GlcNAc)1 (Ser/Thr)1. UDP-D-galactose + G00031 <=> UDP + G00032 (R07628, EC 2.4.1.-). Catalysed by beta-1,4-galactosyltransferase 5: B4GALT5.
  Biotin <=> Biotinyl-5'-AMP. ATP + Biotin <=> Diphosphate + Biotinyl-5'-AMP (R01074, EC 6.3.4.10, 6.3.4.11, 6.3.4.15, 6.3.4.9). Catalysed by biotin---protein ligase: HLCS (114070498), 114071342, 114072950.
  Biotinyl-5'-AMP <=> Holo-[carboxylase]. Biotinyl-5'-AMP + Apo-[carboxylase] <=> AMP + Holo-[carboxylase] (R05145, EC 6.3.4.10, 6.3.4.11, 6.3.4.15, 6.3.4.9). Catalysed by biotin---protein ligase: HLCS, 114071342, 114072950.
  HCO3- <=> CO2. HCO3- + H+ <=> CO2 + H2O (R10092, EC 4.2.1.1). Catalysed by carbonic anhydrase: 114065899, 114065908; carbonic anhydrase 2: CA2 (114065898); carbonic anhydrase 4: CA4 (114069485).
  Starch <=> alpha-D-Glucose. Starch + H2O <=> D-Glucose + Starch (R01790, EC 3.2.1.3). Catalysed by maltase-glucoamylase: SI.
  Starch <=> Dextrin. Starch <=> Dextrin + Maltose (R02112, EC 3.2.1.1). Catalysed by alpha-amylase: 114061676.
  Maltodextrin <=> Maltose. Maltodextrin + H2O <=> Maltose (R11262, EC 3.2.1.1). Catalysed by alpha-amylase: 114061676.
  Maltose <=> D-Glucose. Maltose + H2O <=> 2 D-Glucose (R00028, EC 3.2.1.20). Catalysed by alpha-glucosidase: 114060568; maltase-glucoamylase: SI; lysosomal alpha-glucosidase: 114054771, GAA; neutral alpha-glucosidase C: GANC.
  S-Adenosyl-L-homocysteine <=> S-Adenosyl-L-methionine. S-Adenosyl-L-methionine + Glycine <=> S-Adenosyl-L-homocysteine + Sarcosine (R00367, EC 2.1.1.20). Catalysed by glycine N-methyltransferase: GNMT (114066770).
  6-Pyruvoyltetrahydropterin <=> 6-Lactoyl-5,6,7,8-tetrahydropterin. 6-Lactoyl-5,6,7,8-tetrahydropterin + NADP+ <=> 6-Pyruvoyltetrahydropterin + NADPH + H+ (R04285, EC 1.1.1.184, 1.1.1.21). Catalysed by aldehyde reductase: 114061015, 114066469, 114066470, 114066471, 114066473; carbonyl reductase 1: 114070969, 114071875.
  6-Lactoyl-5,6,7,8-tetrahydropterin <=> Tetrahydrobiopterin. Tetrahydrobiopterin + NADP+ <=> 6-Lactoyl-5,6,7,8-tetrahydropterin + NADPH + H+ (R01813, EC 1.1.1.153). Catalysed by sepiapterin reductase: 114069074, 114073154.
  Tetrahydrobiopterin <=> Dihydrobiopterin. Dihydrobiopterin + NADH + H+ <=> Tetrahydrobiopterin + NAD+ (R01793, EC 1.5.1.34). Catalysed by dihydropteridine reductase: QDPR (114061136).
  7,8-Dihydrobiopterin <=> Sepiapterin. 7,8-Dihydrobiopterin + NADP+ <=> Sepiapterin + NADPH + H+ (R02975, EC 1.1.1.153, 1.1.1.184). Catalysed by sepiapterin reductase: 114069074, 114073154; carbonyl reductase 1: 114070969, 114071875.
  Tetrahydrobiopterin <=> Dihydrobiopterin. Dihydrobiopterin + NADPH + H+ <=> Tetrahydrobiopterin + NADP+ (R01794, EC 1.5.1.34). Catalysed by dihydropteridine reductase: QDPR.
  Tetrahydrobiopterin <=> 4a-Hydroxytetrahydrobiopterin. L-Phenylalanine + Tetrahydrobiopterin + Oxygen <=> L-Tyrosine + 4a-Hydroxytetrahydrobiopterin (R07211, EC 1.14.16.1). Catalysed by phenylalanine-4-hydroxylase: PAH.
  4a-Hydroxytetrahydrobiopterin <=> Dihydrobiopterin. 4a-Hydroxytetrahydrobiopterin <=> Dihydrobiopterin + H2O (R04734, EC 4.2.1.96). Catalysed by 4a-hydroxytetrahydrobiopterin dehydratase: PCBD1 (114062201), PCBD2 (114070422).
  Tetrahydrobiopterin <=> 4a-Hydroxytetrahydrobiopterin. L-Tyrosine + Tetrahydrobiopterin + Oxygen <=> 3,4-Dihydroxy-L-phenylalanine + 4a-Hydroxytetrahydrobiopterin (R07212, EC 1.14.16.2). Catalysed by tyrosine 3-monooxygenase: 114056146, TH.
  Tetrahydrobiopterin <=> 4a-Hydroxytetrahydrobiopterin. L-Tryptophan + Tetrahydrobiopterin + Oxygen <=> 5-Hydroxy-L-tryptophan + 4a-Hydroxytetrahydrobiopterin (R07213, EC 1.14.16.4). Catalysed by tryptophan 5-monooxygenase: TPH1, TPH2.
  Tetrahydrobiopterin <=> 6-(1'-Hydroxy-2'-oxopropyl)-tetrahydropterin. Tetrahydrobiopterin + NADP+ <=> 6-(1'-Hydroxy-2'-oxopropyl)-tetrahydropterin + NADPH + H+ (R11764, EC 1.1.1.21). Catalysed by aldehyde reductase: 114061015, 114066469, 114066470, 114066471, 114066473.
  6-(1'-Hydroxy-2'-oxopropyl)-tetrahydropterin <=> 6-Pyruvoyltetrahydropterin. 6-(1'-Hydroxy-2'-oxopropyl)-tetrahydropterin + NADP+ <=> 6-Pyruvoyltetrahydropterin + NADPH + H+ (R11763, EC 1.1.1.153). Catalysed by sepiapterin reductase: 114069074, 114073154.
  Tetrahydrobiopterin <=> 7,8-Dihydrobiopterin. Tetrahydrobiopterin + NADP+ <=> 7,8-Dihydrobiopterin + NADPH + H+ (R11765, EC 1.5.1.3). Catalysed by dihydrofolate reductase: DHFR.
  N-Acetylneuraminate <=> N-Acetyl-D-mannosamine. N-Acetylneuraminate <=> N-Acetyl-D-mannosamine + Pyruvate (R01811, EC 4.1.3.3). Catalysed by N-acetylneuraminate lyase: NPL (114061928).
  Tyramine <=> 4-Hydroxyphenylacetaldehyde. Tyramine + H2O + Oxygen <=> 4-Hydroxyphenylacetaldehyde + Ammonia + Hydrogen peroxide (R02382, EC 1.4.3.21, 1.4.3.4). Catalysed by monoamine oxidase: 114056825, 114056886; primary-amine oxidase: 114073140, 114073141.
  Very-long-chain acyl-CoA <=> Very-long-chain trans-2,3-dehydroacyl-CoA. Very-long-chain acyl-CoA + NADP+ <=> Very-long-chain trans-2,3-dehydroacyl-CoA + NADPH + H+ (R10828, EC 1.3.1.93). Catalysed by very-long-chain enoyl-CoA reductase: TECR (114055627).
  1,3-Diaminopropane <=> 3-Aminopropanal. 1,3-Diaminopropane + Oxygen + H2O <=> 3-Aminopropanal + Ammonia + Hydrogen peroxide (R03139, EC 1.4.3.21). Catalysed by primary-amine oxidase: 114073140, 114073141.
  Sphinganine <=> Sphinganine 1-phosphate. ATP + Sphinganine <=> ADP + Sphinganine 1-phosphate (R02976, EC 2.7.1.91). Catalysed by sphingosine kinase: SPHK1.
  Sphinganine 1-phosphate <=> Ethanolamine phosphate. Sphinganine 1-phosphate <=> Ethanolamine phosphate + Hexadecanal (R02464, EC 4.1.2.27). Catalysed by sphinganine-1-phosphate aldolase: SGPL1.
  Ethanolamine phosphate <=> Acetaldehyde. Ethanolamine phosphate + H2O <=> Acetaldehyde + Ammonia + Orthophosphate (R00748, EC 4.2.3.2). Catalysed by ethanolamine-phosphate phospho-lyase: ETNPPL (114057915).
  Sphinganine <=> Dihydroceramide. Dihydroceramide + H2O <=> Fatty acid + Sphinganine (R06518, EC 3.5.1.23). Catalysed by dihydroceramidase: ACER3 (114068653); acid ceramidase: ASAH1; neutral ceramidase: 114071322.
  Sphinganine <=> Sphinganine 1-phosphate. Sphinganine 1-phosphate + H2O <=> Sphinganine + Orthophosphate (R06520, EC 3.1.3.4). Catalysed by phospholipid phosphatase: PLPP3, PLPP1, PLPP2; sphingosine-1-phosphate phosphatase 1: SGPP1 (114063206); sphingosine-1-phosphate phosphotase 2: SGPP2 (114067632).
  Phytosphingosine <=> Phytoceramide. Phytoceramide + H2O <=> Fatty acid + Phytosphingosine (R06528, EC 3.5.1.23). Catalysed by acid ceramidase: ASAH1; neutral ceramidase: 114071322.
  N-Acylsphingosine <=> Ceramide 1-phosphate. ATP + N-Acylsphingosine <=> ADP + Ceramide 1-phosphate (R01495, EC 2.7.1.138). Catalysed by ceramide kinase: CERK (114061556).
  N-Acylsphingosine <=> Sphingosine. Acyl-CoA + Sphingosine <=> CoA + N-Acylsphingosine (R01496, EC 2.3.1.291, 2.3.1.297, 2.3.1.298, 2.3.1.299). Catalysed by sphingoid base N-stearoyltransferase: CERS1; sphingoid base N-palmitoyltransferase: CERS5, CERS6; very-long-chain ceramide synthase / ultra-long-chain ceramide synthase: CERS3.
  Sphingosine <=> Psychosine. UDP-alpha-D-galactose + Sphingosine <=> UDP + Psychosine (R01928, EC 2.4.1.47). Catalysed by ceramide galactosyltransferase: 114054721, UGT8.
  Sphingosine <=> Sphingosine 1-phosphate. Sphingosine 1-phosphate + H2O <=> Sphingosine + Orthophosphate (R06521, EC 3.1.3.4). Catalysed by phospholipid phosphatase: PLPP3, PLPP1, PLPP2; sphingosine-1-phosphate phosphatase 1: SGPP1; sphingosine-1-phosphate phosphotase 2: SGPP2.
  Sphingosine <=> Psychosine. Psychosine + H2O <=> D-Galactose + Sphingosine (R13179, EC 3.2.1.46). Catalysed by galactosylceramidase: GALC (114069327).
  N-Acylsphingosine <=> Glucosylceramide. Glucosylceramide + H2O <=> D-Glucose + N-Acylsphingosine (R01498, EC 3.2.1.45). Catalysed by glucosylceramidase: 114069571; non-lysosomal glucosylceramidase: GBA2 (114069734).
  N-Acylsphingosine <=> Sphingomyelin. Sphingomyelin + H2O <=> N-Acylsphingosine + Choline phosphate (R02541, EC 3.1.4.12). Catalysed by sphingomyelin phosphodiesterase 2: SMPD2 (114065762); sphingomyelin phosphodiesterase 3: SMPD3 (114069472); sphingomyelin phosphodiesterase 4: SMPD4 (114061518); ectonucleotide pyrophosphatase/phosphodiesterase family member 7: ENPP7 (114060349).
  N-Acylsphingosine <=> Galactosylceramide. Galactosylceramide + H2O <=> D-Galactose + N-Acylsphingosine (R03617, EC 3.2.1.46). Catalysed by galactosylceramidase: GALC.
  Galactosylceramide <=> GM4. Galactosylceramide + N-Acetylneuraminate <=> GM4 + H2O (R04018, EC 3.2.1.18). Catalysed by sialidase-2/3/4: NEU2 (114054835), 114067498, NEU4 (114069387), NEU3 (114069802).
  Galactosylceramide <=> Sulfatide. Sulfatide + H2O <=> Galactosylceramide + Sulfate (R04856, EC 3.1.6.8). Catalysed by arylsulfatase A: ARSA (114073147).
  N-Acylsphingosine <=> Ceramide 1-phosphate. Ceramide 1-phosphate + H2O <=> N-Acylsphingosine + Orthophosphate (R06522, EC 3.1.3.4). Catalysed by phospholipid phosphatase: PLPP3, PLPP1, PLPP2; sphingosine-1-phosphate phosphatase 1: SGPP1; sphingosine-1-phosphate phosphotase 2: SGPP2.
  N-Acylsphingosine <=> Sphingomyelin. N-Acylsphingosine + Phosphatidylcholine <=> Sphingomyelin + 1,2-Diacyl-sn-glycerol (R08969, EC 2.7.8.27). Catalysed by sphingomyelin synthase / ceramide phosphoethanolamine synthase / phosphatidylethanolamine phospholipase C: SGMS2 (114057904), SGMS1 (114072037).
  S-(Hydroxymethyl)glutathione <=> S-Formylglutathione. S-(Hydroxymethyl)glutathione + NAD+ <=> S-Formylglutathione + NADH + H+ (R06983, EC 1.1.1.284). Catalysed by S-(hydroxymethyl)glutathione dehydrogenase / alcohol dehydrogenase: 114066891.
  S-Formylglutathione <=> Formate. S-Formylglutathione + H2O <=> Formate + Glutathione (R00527, EC 3.1.2.12). Catalysed by S-formylglutathione hydrolase: ESD (114064169).
  (GalNAc)2 (GlcA)1 (S)2 <=> DWA-2. G12336 + H2O <=> DWA-2 + N-Acetylgalactosamine 4-sulfate (R07825, EC 3.2.1.35). Catalysed by hyaluronoglucosaminidase: HYAL3, HYAL1, HYAL2, SPAM1, HYAL4.
  Molybdoenzyme molybdenum cofactor <=> Thio-molybdenum cofactor. Molybdoenzyme molybdenum cofactor + L-Cysteine + Reduced acceptor + H+ <=> Thio-molybdenum cofactor + L-Alanine + H2O + Acceptor (R11583, EC 2.8.1.9). Catalysed by molybdenum cofactor sulfurtransferase: MOCOS (114056572).
  Dopamine <=> 3,4-Dihydroxyphenylacetaldehyde. Dopamine + H2O + Oxygen <=> 3,4-Dihydroxyphenylacetaldehyde + Ammonia + Hydrogen peroxide (R04300, EC 1.4.3.21, 1.4.3.4). Catalysed by monoamine oxidase: 114056825, 114056886; primary-amine oxidase: 114073140, 114073141.
  Dopamine <=> 3-Methoxytyramine. S-Adenosyl-L-methionine + Dopamine <=> S-Adenosyl-L-homocysteine + 3-Methoxytyramine (R04301, EC 2.1.1.6). Catalysed by catechol O-methyltransferase: 114059631, COMT (114061821).
  3-Methoxytyramine <=> 3-Methoxy-4-hydroxyphenylacetaldehyde. 3-Methoxytyramine + H2O + Oxygen <=> 3-Methoxy-4-hydroxyphenylacetaldehyde + Hydrogen peroxide + Ammonia (R04890, EC 1.4.3.4). Catalysed by monoamine oxidase: 114056825, 114056886.
  3-Methoxy-4-hydroxyphenylacetaldehyde <=> Homovanillate. 3-Methoxy-4-hydroxyphenylacetaldehyde + NAD+ + H2O <=> Homovanillate + NADH + H+ (R04888, EC 1.2.1.5). Catalysed by aldehyde dehydrogenase (NAD(P)+): 114067945, 114067950.
  Homovanillate <=> 3,4-Dihydroxyphenylacetate. S-Adenosyl-L-methionine + 3,4-Dihydroxyphenylacetate <=> S-Adenosyl-L-homocysteine + Homovanillate (R03304, EC 2.1.1.6). Catalysed by catechol O-methyltransferase: 114059631, COMT.
  3-Methoxy-4-hydroxyphenylacetaldehyde <=> Homovanillate. 3-Methoxy-4-hydroxyphenylacetaldehyde + NADP+ + H2O <=> Homovanillate + NADPH + H+ (R04889, EC 1.2.1.5). Catalysed by aldehyde dehydrogenase (NAD(P)+): 114067945, 114067950.
  gamma-L-Glutamyl-L-cysteine <=> 5-Oxoproline + L-Cysteine (R02743, EC 4.3.2.9). Catalysed by gamma-glutamylcyclotransferase: GGCT (114064384).
  Propanoate <=> Propanoyl-CoA. ATP + Propanoate + CoA <=> AMP + Diphosphate + Propanoyl-CoA (R00925, EC 6.2.1.1, 6.2.1.17). Catalysed by acetyl-CoA synthetase: 114055990, ACSS2, ACSS1; propionyl-CoA synthetase: 114067010, ACSS3 (114068577).
  D-Tagatose 6-phosphate <=> D-Tagatose 1,6-bisphosphate. D-Tagatose 6-phosphate + ATP <=> D-Tagatose 1,6-bisphosphate + ADP (R03236, EC 2.7.1.11). Catalysed by 6-phosphofructokinase 1: PFKL, PFKP.
  D-Tagatose 6-phosphate <=> D-Tagatose 1,6-bisphosphate. CTP + D-Tagatose 6-phosphate <=> CDP + D-Tagatose 1,6-bisphosphate (R03237, EC 2.7.1.11). Catalysed by 6-phosphofructokinase 1: PFKL, PFKP.
  D-Tagatose 6-phosphate <=> D-Tagatose 1,6-bisphosphate. UTP + D-Tagatose 6-phosphate <=> UDP + D-Tagatose 1,6-bisphosphate (R03238, EC 2.7.1.11). Catalysed by 6-phosphofructokinase 1: PFKL, PFKP.
  D-Tagatose 6-phosphate <=> D-Tagatose 1,6-bisphosphate. ITP + D-Tagatose 6-phosphate <=> IDP + D-Tagatose 1,6-bisphosphate (R03239, EC 2.7.1.11). Catalysed by 6-phosphofructokinase 1: PFKL, PFKP.
  D-myo-Inositol 1,4,5-trisphosphate <=> 1D-myo-Inositol 1,4-bisphosphate. D-myo-Inositol 1,4,5-trisphosphate + H2O <=> 1D-myo-Inositol 1,4-bisphosphate + Orthophosphate (R03394, EC 3.1.3.56). Catalysed by inositol polyphosphate 5-phosphatase INPP5A: INPP5A; inositol polyphosphate 5-phosphatase INPP5J/K: INPP5K, INPP5J.
  1D-myo-Inositol 1,4-bisphosphate <=> myo-Inositol 4-phosphate. 1D-myo-Inositol 1,4-bisphosphate + H2O <=> myo-Inositol 4-phosphate + Orthophosphate (R03393, EC 3.1.3.57). Catalysed by inositol polyphosphate 1-phosphatase: INPP1.
  myo-Inositol 4-phosphate <=> myo-Inositol. myo-Inositol 4-phosphate + H2O <=> myo-Inositol + Orthophosphate (R01186, EC 3.1.3.25). Catalysed by myo-inositol-1(or 4)-monophosphatase: IMPA2, IMPA1.
  D-myo-Inositol 1,4,5-trisphosphate <=> 1D-myo-Inositol 1,3,4,5-tetrakisphosphate. 1D-myo-Inositol 1,3,4,5-tetrakisphosphate + H2O <=> D-myo-Inositol 1,4,5-trisphosphate + Orthophosphate (R03434, EC 3.1.3.62). Catalysed by multiple inositol-polyphosphate phosphatase / 2,3-bisphosphoglycerate 3-phosphatase: MINPP1.
  1D-myo-Inositol 1,3,4,5-tetrakisphosphate <=> 1D-myo-Inositol 1,3,4-trisphosphate. ATP + 1D-myo-Inositol 1,3,4-trisphosphate <=> ADP + 1D-myo-Inositol 1,3,4,5-tetrakisphosphate (R03428, EC 2.7.1.159). Catalysed by inositol-1,3,4-trisphosphate 5/6-kinase / inositol-tetrakisphosphate 1-kinase: ITPK1.
  D-myo-Inositol 1,4,5-trisphosphate <=> 1D-myo-Inositol 1,4,5,6-tetrakisphosphate. ATP + D-myo-Inositol 1,4,5-trisphosphate <=> ADP + 1D-myo-Inositol 1,4,5,6-tetrakisphosphate (R05800, EC 2.7.1.151). Catalysed by inositol-polyphosphate multikinase: IPMK, 114071299.
  1D-myo-Inositol 1,4,5,6-tetrakisphosphate <=> 1D-myo-Inositol 1,3,4,5,6-pentakisphosphate. ATP + 1D-myo-Inositol 1,4,5,6-tetrakisphosphate <=> ADP + 1D-myo-Inositol 1,3,4,5,6-pentakisphosphate (R05801, EC 2.7.1.151). Catalysed by inositol-polyphosphate multikinase: IPMK, 114071299.
  4-Aminobutyraldehyde <=> 4-Aminobutanoate. 4-Aminobutyraldehyde + NADP+ + H2O <=> 4-Aminobutanoate + NADPH + H+ (R01986, EC 1.2.1.3). Catalysed by aldehyde dehydrogenase (NAD+): ALDH2, 114070510; aldehyde dehydrogenase family 9 member A1: ALDH9A1; aldehyde dehydrogenase family 7 member A1: ALDH7A1.
  4-Aminobutyraldehyde <=> 4-Aminobutanoate. 4-Aminobutyraldehyde + NAD+ + H2O <=> 4-Aminobutanoate + NADH + H+ (R02549, EC 1.2.1.3). Catalysed by aldehyde dehydrogenase (NAD+): ALDH2, 114070510; aldehyde dehydrogenase family 9 member A1: ALDH9A1; aldehyde dehydrogenase family 7 member A1: ALDH7A1.
  N-Methylputrescine <=> 1-Methylpyrrolinium. N-Methylputrescine + Oxygen + H+ <=> 1-Methylpyrrolinium + Hydrogen peroxide + Ammonia (R04027, EC 1.4.3.21). Catalysed by primary-amine oxidase: 114073140, 114073141.
